One subsystem of iECBD_1354 (pascalaldo/bigg_models_data), a genome-scale metabolic model of an organism or community that the file does not name: 14 reactions and 23 genes.
The model file names no subsystems; reactions are grouped by the subsystem or pathway that their identifiers have in BiGG, VMH, KEGG or MetaCyc, so a group may be only a fragment of its pathway.

- Cys-Gly + H2O => L-Cysteine + Glycine in the cytosol. alanyl aminopeptidase (cys-gly) (EC 3.4.11.1, 3.4.11.2, 3.4.11.23), encoded by ECBD_3384 or ECBD_2663 or ECBD_3776 or ECBD_1161.
- L-Cysteine + H2O => Hydrogen sulfide + Ammonium + Pyruvate in the cytosol. Cysteine Desulfhydrase (EC 4.4.1.1, 4.4.1.28, 4.4.1.8), encoded by ECBD_4324 or ECBD_0732.
- O-Acetyl-L-serine + Hydrogen sulfide => Acetate + L-Cysteine + H+ in the cytosol. cysteine synthase (EC 2.5.1.47, 2.5.1.65), encoded by ECBD_1267 or ECBD_1260.
- D-Cysteine + H2O => Hydrogen sulfide + Ammonium + Pyruvate in the cytosol. D-cysteine desulfhydrase (EC 4.4.1.15), encoded by ECBD_1723.
- 3-Sulfino-L-alanine + 2 H+ => L-Alanine + sulfur dioxide in the cytosol. L-cysteine sulfinic acid desulfurase (EC 4.1.1.12, 4.4.1.1), encoded by ECBD_0912.
- Hydrogen cyanide + Mercaptopyruvate => H+ + Pyruvate + Thiocyanate in the cytosol. 3-mercaptopyruvate sulfurtransferase (EC 2.8.1.2), encoded by ECBD_1165.
- ATP + GTP + H2O + Sulfate => Adenosine 5'-phosphosulfate + GDP + Phosphate + Diphosphate in the cytosol. Sulfate adenyltransferase (EC 2.7.7.4), encoded by ECBD_0973 and ECBD_0972.
- Adenosine 5'-phosphosulfate + ATP => ADP + H+ + 3'-Phosphoadenylyl sulfate in the cytosol. adenylyl-sulfate kinase (EC 2.7.1.25), encoded by ECBD_0974.
- 3'-Phosphoadenylyl sulfate + Reduced thioredoxin => 2 H+ + Adenosine 3',5'-bisphosphate + Sulfite + Oxidized thioredoxin in the cytosol. phosphoadenylyl-sulfate reductase (thioredoxin) (EC 1.8.4.8), encoded by (ECBD_0967 and ECBD_1098) or (ECBD_0967 and ECBD_4259).
- H2O + Adenosine 3',5'-bisphosphate => AMP + Phosphate in the cytosol. 3',5'-bisphosphate nucleotidase (EC 3.1.3.7, 3.1.3.97), encoded by ECBD_3815.
- glutaredoxin (reduced) + 3'-Phosphoadenylyl sulfate => glutaredoxin (oxidized) + 2 H+ + Adenosine 3',5'-bisphosphate + Sulfite in the cytosol. phosphoadenylyl-sulfate reductase (glutaredoxin) (EC 1.8.4.8), encoded by (ECBD_0967 and ECBD_2745) or (ECBD_0967 and ECBD_2536) or (ECBD_0967 and ECBD_1989) or (ECBD_0967 and ECBD_0115).
- Acetyl-CoA + L-Serine <=> O-Acetyl-L-serine + Coenzyme A in the cytosol. serine O-acetyltransferase (EC 2.3.1.30), encoded by ECBD_0118.
- O-Acetyl-L-serine + Thiosulfate => Acetate + S-Sulfo-L-cysteine in the cytosol. O-acetyl-L-serine sulfhydrylase (EC 2.5.1.47), encoded by ECBD_1260.
- 2 Reduced glutathione + S-Sulfo-L-cysteine => L-Cysteine + Oxidized glutathione + H+ + Sulfite in the cytosol. S-sulfo-L-cysteine sulfite lyase, no gene assigned.

Genes: ECBD_0974, ECBD_3384, ECBD_2663, ECBD_3776, ECBD_1161, ECBD_3815, ECBD_1723, ECBD_4324, ECBD_0732, ECBD_1267, ECBD_1260, ECBD_0912, ECBD_1165, ECBD_0967, ECBD_1098, ECBD_4259, ECBD_2745, ECBD_2536, ECBD_1989, ECBD_0115, ECBD_0973, ECBD_0972, ECBD_0118

Subsystem: Cysteine Metabolism